Cardiolipin Biosynthesis CL(14:1(9Z)/14:1(9Z)/20:4(8Z,11Z,14Z,17Z)/22:0) (SMP0097094, PW098117)

Organism: Drosophila melanogaster
Category: Metabolite Pathway / Metabolic

Description
Cardiolipin (CL) is an important component of the inner mitochondrial membrane where it constitutes about 20% of the total lipid composition. It is essential for the optimal function of numerous enzymes that are involved in mitochondrial energy metabolism (Wikipedia). Cardiolipin biosynthesis occurs mainly in the mitochondria, but there also exists an alternative synthesis route for CDP-diacylglycerol that takes place in the endoplasmic reticulum. This second route may supplement this pathway. All membrane-localized enzymes are coloured dark green in the image. First, dihydroxyacetone phosphate (or glycerone phosphate) from glycolysis is used by the cytosolic enzyme glycerol-3-phosphate dehydrogenase [NAD(+)] to synthesize sn-glycerol 3-phosphate. Second, the mitochondrial outer membrane enzyme glycerol-3-phosphate acyltransferase esterifies an acyl-group to the sn-1 position of sn-glycerol 3-phosphate to form 1-acyl-sn-glycerol 3-phosphate (lysophosphatidic acid or LPA). Third, the enzyme 1-acyl-sn-glycerol-3-phosphate acyltransferase converts LPA into phosphatidic acid (PA or 1,2-diacyl-sn-glycerol 3-phosphate) by esterifying an acyl-group to the sn-2 position of the glycerol backbone. PA is then transferred to the inner mitochondrial membrane to continue cardiolipin synthesis. Fourth, magnesium-dependent phosphatidate cytidylyltransferase catalyzes the conversion of PA into CDP-diacylglycerol. Fifth, CDP-diacylglycerol--glycerol-3-phosphate 3-phosphatidyltransferase synthesizes phosphatidylglycerophosphate (PGP). Sixth, phosphatidylglycerophosphatase and protein-tyrosine phosphatase dephosphorylates PGP to form phosphatidylglycerol (PG). Last, cardiolipin synthase catalyzes the synthesis of cardiolipin by transferring a phosphatidyl group from a second CDP-diacylglycerol to PG. It requires a divalent metal cation cofactor.

Reactions and transport
1. NADH + Dihydroxyacetone phosphate + Hydrogen Ion => NAD + Glycerol 3-phosphate; enzyme: Glycerol-3-phosphate dehydrogenase [NAD(+)], cytoplasmic (Gpdh)
2. Myristoleoyl-CoA + Glycerol 3-phosphate => Coenzyme A + LPA(14:1(9Z)/0:0); enzyme: BcDNA.GH07066 (mino)
3. Myristoleoyl-CoA + LPA(14:1(9Z)/0:0) => Coenzyme A + PA(14:1(9Z)/14:1(9Z)); enzyme: 1-acyl-sn-glycerol-3-phosphate acyltransferase (Agpat1)
4. Transport: PA(14:1(9Z)/14:1(9Z)) [Mitochondrial Outer Membrane] => PA(14:1(9Z)/14:1(9Z)) [Mitochondrial Inner Membrane]
5. Cytidine triphosphate + PA(14:1(9Z)/14:1(9Z)) => CDP-DG(14:1(9Z)/14:1(9Z)) + Pyrophosphate; enzyme: Phosphatidate cytidylyltransferase (CdsA-RA); EC 2.7.7.41
6. CDP-DG(14:1(9Z)/14:1(9Z)) + Glycerol 3-phosphate => Cytidine monophosphate + PGP(14:1(9Z)/14:1(9Z)); enzyme: CDP-diacylglycerol--glycerol-3-phosphate 3-phosphatidyltransferase (PL D); EC 2.7.8.5
7. Water + PGP(14:1(9Z)/14:1(9Z)) => PG(14:1(9Z)/14:1(9Z)) + Phosphate; enzyme: Phosphatidylglycerophosphatase and protein-tyrosine phosphatase 1 (PTPMT1)
8. CDP-DG(20:4(8Z,11Z,14Z,17Z)/22:0) + PG(14:1(9Z)/14:1(9Z)) => Cytidine monophosphate + CL(14:1(9Z)/14:1(9Z)/20:4(8Z,11Z,14Z,17Z)/22:0); enzyme: Probable cardiolipin synthase (CMP-forming) (CLS)

Linked pathways
Glycolysis via Dihydroxyacetone phosphate

Proteins
Phosphatidate cytidylyltransferase (CdsA-RA, B6IDT4); BcDNA.GH07066 (mino, Q9Y137); 1-acyl-sn-glycerol-3-phosphate acyltransferase (Agpat1, Q9VYJ4); Glycerol-3-phosphate dehydrogenase [NAD(+)], cytoplasmic (Gpdh, Q9VML0); CDP-diacylglycerol--glycerol-3-phosphate 3-phosphatidyltransferase (PL D, Q9VE36); Phosphatidylglycerophosphatase and protein-tyrosine phosphatase 1 (PTPMT1, Q9VCI6); Probable cardiolipin synthase (CMP-forming) (CLS, Q9VBN4)

Metabolites
CDP-DG(14:1(9Z)/14:1(9Z)); CDP-DG(20:4(8Z,11Z,14Z,17Z)/22:0); CL(14:1(9Z)/14:1(9Z)/20:4(8Z,11Z,14Z,17Z)/22:0); Coenzyme A; Cytidine monophosphate; Cytidine triphosphate; Dihydroxyacetone phosphate; Glycerol 3-phosphate; Hydrogen Ion; LPA(14:1(9Z)/0:0); Myristoleoyl-CoA; NAD; NADH; PA(14:1(9Z)/14:1(9Z)); PG(14:1(9Z)/14:1(9Z)); PGP(14:1(9Z)/14:1(9Z)); Phosphate; Pyrophosphate; Water

References
PMID 21676256, PMID 22409430, PMID 21985965, PMID 10731132, PMID 12537568, PMID 12537572